Tyrosine metabolism in Enterococcus faecalis TX0031
Subsystem of AGORA2 Enterococcus faecalis TX0031, a genome-scale metabolic model of Enterococcus faecalis TX0031, version 2.01. It holds 7 reactions and 13 genes.

- 3,4-Dihydroxymandelaldehyde + H+ + NADH <=> 3,4-Dihydroxyphenylethyleneglycol + NAD+ in the cytosol. 3, 4-Dihydroxyphenylethyleneglycol:NAD+ Oxidoreductase (EC 1.1.1.1), encoded by WP_002354901.1 or HMPREF9502_RS10485 or WP_002357501.1 or HMPREF9502_RS14200.
- L-dopa + H+ => CO2 + Dopamine in the cytosol. 3-Hydroxy-L-Tyrosine Carboxy-Lyase (EC 4.1.1.28), encoded by 749499.3.629.peg.
- NAD+ + Prephenate => 3-(4-hydroxyphenyl)pyruvate + CO2 + NADH in the cytosol. prephenate dehydrogenase (EC 1.3.1.12), encoded by 749499.3.2223_15.peg.
- 2-Oxoglutarate + L-tyrosine <=> 3-(4-hydroxyphenyl)pyruvate + L-glutamate in the cytosol. Tyrosine Transaminase (EC 2.6.1.1, 2.6.1.5, 2.6.1.57, 2.6.1.9), encoded by 749499.3.1029_21.peg or 749499.3.1419_21.peg or 749499.3.2088_18.peg or 749499.3.2368_21.peg.
- NADP+ + Prephenate => 3-(4-hydroxyphenyl)pyruvate + CO2 + NADPH in the cytosol. PrephenateNADP+ oxidoreductase(decarboxylating) (EC 1.3.1.13), encoded by WP_002357581.1 or HMPREF9502_RS14550.
- ATP + H+ + Protein tyrosine <=> Protein Tyrosine Phosphate + ADP in the cytosol. ATP:[protein]-L-tyrosine O-phosphotransferase (receptor-type), encoded by WP_002392317.1.
- H+ + L-tyrosine => CO2 + Tyramine in the cytosol. L-Tyrosine Carboxy-Lyase (EC 4.1.1.25, 4.1.1.28), encoded by 749499.3.629.peg.